Riboflavin metabolism in an organism or community that the file does not name
Subsystem of 2015_04_24_model (marichards/methanococcus), a genome-scale metabolic model of an organism or community that the file does not name. It holds 9 reactions and 4 genes.
The model file names no subsystems; reactions are grouped by the subsystem or pathway that their identifiers have in BiGG, VMH, KEGG or MetaCyc, so a group may be only a fragment of its pathway.

reaction | equation | compartment | EC | gene rule | PMID
5-amino-6-(5-phosphoribitylamino)uracil:NADP+ 1'-oxidoreductase | NADP + 5-Amino-6-5-phosphoribitylaminouracil <-> H + NADPH + 5-Amino-6-5-phosphoribosylaminouracil | cytosol | 1.1.1.193 | mmp1348 | -
3,4-Dihydroxy-2-butanone 4-phosphate synthase | D-Ribulose5-phosphate -> H + Formate + 3-4-dihydroxy-2-butanone4-phosphate | cytosol | 4.1.99.12 | mmp0183 | -
6,7-Dimethyl-8-(1-D-ribityl)lumazine:6,7-dimethyl-8-(1-D-ribityl) | 4-1-D-Ribitylamino-5-aminouracil + 3-4-dihydroxy-2-butanone4-phosphate <-> H + 2 H2O + Phosphate + 6-7-Dimethyl-8-1-D-ribityllumazine | cytosol | 2.5.1.9 | mmp0050 | -
6,7-Dimethyl-8-(1-D-ribityl)lumazine:6,7-dimethyl-8-(1-D-ribityl) | 2 6-7-Dimethyl-8-1-D-ribityllumazine -> 4-1-D-Ribitylamino-5-aminouracil + Riboflavin | cytosol | 2.5.1.9 | mmp0180 | -
ATP:riboflavin 5'-phosphotransferase | Riboflavin + ATP -> ADP + FMN | cytosol | 2.7.1.26 | - | -
ATP:FMN adenylyltransferase | ATP + FMN -> PPi + FAD | cytosol | 2.7.7.2 | - | -
GTP 7,8-8,9-dihydrolase (pyrophosphate-forming) | 3 H2O + GTP -> H + Formate + PPi + 2_5-Diamino-6-5'-phosphoribosylamino-4-pyrimidineone | cytosol | 3.5.4.25 | mmp0183 | -
2,5-Diamino-6-hydroxy-4-(5-phosphoribosylamino)-pyrimidine | H + H2O + 2_5-Diamino-6-5'-phosphoribosylamino-4-pyrimidineone -> NH3 + 5-Amino-6-5-phosphoribosylaminouracil | cytosol | 3.5.4.26 | mmp1348 | -
pyrimidine phosphatase | H2O + 5-Amino-6-5-phosphoribitylaminouracil -> H + Phosphate + 4-1-D-Ribitylamino-5-aminouracil | cytosol | 3.1.3.- | - | -